Pathway: Metabolic pathways - Oligella urethralis (part 4 of 6)
KEGG pathway our01100
Organism: Oligella urethralis (Prokaryotes > Bacteria > Betaproteobacteria > Oligella)
The steps and any description are KEGG's general ones. This genome's genes are matched to them by orthology.

Shikimate pathway, phosphoenolpyruvate + erythrose-4P => chorismate (module M00022, partly present):
3. 3-Dehydroquinate <=> 3-Dehydroshikimate. 3-Dehydroquinate <=> 3-Dehydroshikimate + H2O (R03084, EC 4.2.1.10). Catalysed by 3-dehydroquinate dehydratase II: aroQ (CEQ07_01035).
4. 3-Dehydroshikimate <=> Shikimate. Reaction R02413. No gene is listed for this step.
5. Shikimate <=> Shikimate 3-phosphate. ATP + Shikimate <=> ADP + Shikimate 3-phosphate (R02412, EC 2.7.1.71). Catalysed by shikimate kinase: CEQ07_00300.
6. Shikimate 3-phosphate <=> 5-O-(1-Carboxyvinyl)-3-phosphoshikimate. Phosphoenolpyruvate + Shikimate 3-phosphate <=> Orthophosphate + 5-O-(1-Carboxyvinyl)-3-phosphoshikimate (R03460, EC 2.5.1.19). Catalysed by 3-phosphoshikimate 1-carboxyvinyltransferase: aroA (CEQ07_07185).
7. 5-O-(1-Carboxyvinyl)-3-phosphoshikimate <=> Chorismate. 5-O-(1-Carboxyvinyl)-3-phosphoshikimate <=> Chorismate + Orthophosphate (R01714, EC 4.2.3.5). Catalysed by chorismate synthase: CEQ07_05660.

De novo pyrimidine biosynthesis, glutamine (+ PRPP) => UMP (module M00051, partly present):
1. L-Glutamine <=> Carbamoyl phosphate. 2 ATP + L-Glutamine + HCO3- + H2O <=> 2 ADP + Orthophosphate + L-Glutamate + Carbamoyl phosphate (R00575, EC 6.3.5.5). Catalysed by carbamoyl-phosphate synthase large subunit: carB (CEQ07_03245); carbamoyl-phosphate synthase small subunit: CEQ07_03240.
2. Carbamoyl phosphate <=> N-Carbamoyl-L-aspartate. Carbamoyl phosphate + L-Aspartate <=> Orthophosphate + N-Carbamoyl-L-aspartate (R01397, EC 2.1.3.2). Catalysed by aspartate carbamoyltransferase catalytic subunit: pyrB (CEQ07_00990).
3. N-Carbamoyl-L-aspartate <=> (S)-Dihydroorotate. (S)-Dihydroorotate + H2O <=> N-Carbamoyl-L-aspartate (R01993, EC 3.5.2.3). Catalysed by dihydroorotase: CEQ07_00995, CEQ07_02190.
4. (S)-Dihydroorotate <=> Orotate. (S)-Dihydroorotate + Quinone <=> Orotate + Hydroquinone (R01868, EC 1.3.5.2). Catalysed by dihydroorotate dehydrogenase: CEQ07_09460.
5. Orotate + 5-Phospho-alpha-D-ribose 1-diphosphate <=> Orotidine 5'-phosphate. Orotidine 5'-phosphate + Diphosphate <=> Orotate + 5-Phospho-alpha-D-ribose 1-diphosphate (R01870, EC 2.4.2.10). Catalysed by orotate phosphoribosyltransferase: CEQ07_01705.
6. Orotidine 5'-phosphate <=> UMP. Orotidine 5'-phosphate <=> UMP + CO2 (R00965, EC 4.1.1.23). Catalysed by orotidine-5'-phosphate decarboxylase: pyrF (CEQ07_09580).

Thiamine biosynthesis, prokaryotes, AIR (+ DXP/glycine) => TMP/TPP (module M00895, partly present):
1. Sulfur-carrier protein <=> Adenylyl-[sulfur-carrier protein]. Reaction R07459. No gene is listed for this step.
2. Adenylyl-[sulfur-carrier protein] <=> Thiocarboxy-[sulfur-carrier protein]. Reaction R07461. No gene is listed for this step.
3. New starting compound: Glycine <=> Iminoglycine. Glycine + Oxygen <=> Iminoglycine + Hydrogen peroxide (R07463, EC 1.4.3.19). Catalysed by glycine oxidase: CEQ07_09545.
4. 1-Deoxy-D-xylulose 5-phosphate + Iminoglycine + Thiocarboxy-[sulfur-carrier protein] <=> 2-[(2R,5Z)-2-Carboxy-4-methylthiazol-5(2H)-ylidene]ethyl phosphate. 1-Deoxy-D-xylulose 5-phosphate + Iminoglycine + Thiocarboxy-[sulfur-carrier protein] <=> 2-[(2R,5Z)-2-Carboxy-4-methylthiazol-5(2H)-ylidene]ethyl phosphate + Sulfur-carrier protein + 2 H2O (R10247, EC 2.8.1.10). Catalysed by thiazole synthase: CEQ07_09555.
5. 2-[(2R,5Z)-2-Carboxy-4-methylthiazol-5(2H)-ylidene]ethyl phosphate <=> 2-(2-Carboxy-4-methylthiazol-5-yl)ethyl phosphate. Reaction R09977. No gene is listed for this step.
6. New starting compound: Aminoimidazole ribotide <=> 4-Amino-2-methyl-5-(phosphooxymethyl)pyrimidine. Aminoimidazole ribotide + S-Adenosyl-L-methionine <=> 4-Amino-2-methyl-5-(phosphooxymethyl)pyrimidine + 5'-Deoxyadenosine + L-Methionine + Formate + CO (R03472, EC 4.1.99.17). Catalysed by phosphomethylpyrimidine synthase: CEQ07_10075.
7. 4-Amino-2-methyl-5-(phosphooxymethyl)pyrimidine <=> 4-Amino-5-hydroxymethyl-2-methylpyrimidine diphosphate. ATP + 4-Amino-2-methyl-5-(phosphooxymethyl)pyrimidine <=> ADP + 4-Amino-5-hydroxymethyl-2-methylpyrimidine diphosphate (R04509, EC 2.7.4.7). Catalysed by hydroxymethylpyrimidine/phosphomethylpyrimidine kinase: thiD (CEQ07_09780).
8. 4-Amino-5-hydroxymethyl-2-methylpyrimidine diphosphate + 2-(2-Carboxy-4-methylthiazol-5-yl)ethyl phosphate <=> Thiamin monophosphate. 4-Amino-5-hydroxymethyl-2-methylpyrimidine diphosphate + 2-(2-Carboxy-4-methylthiazol-5-yl)ethyl phosphate <=> Thiamin monophosphate + Diphosphate + CO2 (R10712, EC 2.5.1.3). Catalysed by thiamine-phosphate pyrophosphorylase: CEQ07_00965.
9. Thiamin monophosphate <=> Thiamin diphosphate. ATP + Thiamin monophosphate <=> ADP + Thiamin diphosphate (R00617, EC 2.7.4.16). Catalysed by thiamine-monophosphate kinase: thiL (CEQ07_09595).

PreQ1 biosynthesis, GTP => 7-Aminomethyl-7-deazaguanine (module M00988, partly present):
1. GTP <=> Formamidopyrimidine nucleoside triphosphate. Reaction R00428 (CEQ07_06910, CEQ07_06970), as in step 1 of module M00126.
2. Formamidopyrimidine nucleoside triphosphate <=> 2,5-Diaminopyrimidine nucleoside triphosphate. Reaction R05046 (CEQ07_06910, CEQ07_06970), as in step 2 of module M00126.
3. 2,5-Diaminopyrimidine nucleoside triphosphate <=> 2,5-Diamino-6-(5'-triphosphoryl-3',4'-trihydroxy-2'-oxopentyl)-amino-4-oxopyrimidine. Reaction R05048 (CEQ07_06910, CEQ07_06970), as in step 3 of module M00126.
4. 2,5-Diamino-6-(5'-triphosphoryl-3',4'-trihydroxy-2'-oxopentyl)-amino-4-oxopyrimidine <=> 7,8-Dihydroneopterin 3'-triphosphate. Reaction R04639 (CEQ07_06910, CEQ07_06970), as in step 4 of module M00126.
5. 7,8-Dihydroneopterin 3'-triphosphate <=> 6-Carboxy-5,6,7,8-tetrahydropterin. Reaction R09959. No gene is listed for this step.
6. 6-Carboxy-5,6,7,8-tetrahydropterin <=> 7-Carboxy-7-carbaguanine. Reaction R10002. No gene is listed for this step.
7. 7-Carboxy-7-carbaguanine <=> 7-Cyano-7-carbaguanine. 2 ATP + Ammonia + 7-Carboxy-7-carbaguanine <=> 2 AMP + 2 Diphosphate + 7-Cyano-7-carbaguanine (R09978, EC 6.3.4.20). Catalysed by 7-cyano-7-deazaguanine synthase: queC (CEQ07_06745).
8. 7-Cyano-7-carbaguanine <=> 7-Aminomethyl-7-carbaguanine. 7-Aminomethyl-7-carbaguanine + 2 NADP+ <=> 7-Cyano-7-carbaguanine + 2 NADPH + 2 H+ (R07605, EC 1.7.1.13). Catalysed by 7-cyano-7-deazaguanine reductase: queF (CEQ07_02120).

Leucine degradation, leucine => acetoacetate + acetyl-CoA (module M00036, partly present):
1. L-Leucine <=> 4-Methyl-2-oxopentanoate. Reaction R01090. No gene is listed for this step.
2. 4-Methyl-2-oxopentanoate + Enzyme N6-(lipoyl)lysine => [Dihydrolipoyllysine-residue (2-methylpropanoyl)transferase] S-(3-methylbutanoyl)dihydrolipoyllysine. Reaction R07601 then R07602. No gene is listed for this step.
3. [Dihydrolipoyllysine-residue (2-methylpropanoyl)transferase] S-(3-methylbutanoyl)dihydrolipoyllysine <=> 3-Methylbutanoyl-CoA + Enzyme N6-(dihydrolipoyl)lysine. Reaction R04097. No gene is listed for this step.
4. Enzyme N6-(dihydrolipoyl)lysine <=> Enzyme N6-(lipoyl)lysine. Reaction R07618 (lpdA), as in step 6 of module M00009.
5. From the product of step 3: 3-Methylbutanoyl-CoA <=> 3-Methylcrotonyl-CoA. 3-Methylbutanoyl-CoA + FAD <=> 3-Methylcrotonyl-CoA + FADH2 (R04095, EC 1.3.8.4, 1.3.8.7). Catalysed by acyl-CoA dehydrogenase: CEQ07_10780, CEQ07_11020, CEQ07_11355; isovaleryl-CoA dehydrogenase: CEQ07_11595.
6. 3-Methylcrotonyl-CoA <=> 3-Methylglutaconyl-CoA. ATP + 3-Methylcrotonyl-CoA + HCO3- <=> ADP + Orthophosphate + 3-Methylglutaconyl-CoA (R04138, EC 6.4.1.4). Catalysed by 3-methylcrotonyl-CoA carboxylase alpha subunit: CEQ07_11580; 3-methylcrotonyl-CoA carboxylase beta subunit: CEQ07_11585.
7. 3-Methylglutaconyl-CoA <=> (S)-3-Hydroxy-3-methylglutaryl-CoA. Reaction R02085. No gene is listed for this step.
8. (S)-3-Hydroxy-3-methylglutaryl-CoA <=> Acetoacetate. (S)-3-Hydroxy-3-methylglutaryl-CoA <=> Acetyl-CoA + Acetoacetate (R01360, EC 4.1.3.4). Catalysed by hydroxymethylglutaryl-CoA lyase: CEQ07_00500.

Adenine ribonucleotide degradation, AMP => Urate (module M00958, partly present):
1. AMP <=> IMP. Reaction R00181. No gene is listed for this step.
2. IMP <=> Inosine. IMP + H2O <=> Inosine + Orthophosphate (R01126, EC 3.1.3.5). Catalysed by 5'/3'-nucleotidase: CEQ07_06770.
3. From the substrate of step 1: AMP <=> Adenosine. AMP + H2O <=> Adenosine + Orthophosphate (R00183, EC 3.1.3.5). Catalysed by 5'/3'-nucleotidase: CEQ07_06770.
4. Adenosine <=> Inosine. Adenosine + H2O <=> Inosine + Ammonia (R01560, EC 3.5.4.4). Catalysed by purine-nucleoside/S-methyl-5'-thioadenosine phosphorylase / adenosine deaminase: pgeF (CEQ07_02915).
5. Inosine <=> Hypoxanthine. Inosine + Orthophosphate <=> Hypoxanthine + alpha-D-Ribose 1-phosphate (R01863, EC 2.4.2.1). Catalysed by purine-nucleoside/S-methyl-5'-thioadenosine phosphorylase / adenosine deaminase: pgeF.
6. Hypoxanthine <=> Xanthine. Reaction R01768 or R01769. No gene is listed for this step.
7. Xanthine <=> Urate. Reaction R02103 or R02107. No gene is listed for this step.

GABA (gamma-Aminobutyrate) shunt (module M00027, partly present):
1. L-Glutamate <=> 4-Aminobutanoate. Reaction R00261. No gene is listed for this step.
2. 4-Aminobutanoate <=> Succinate semialdehyde. 4-Aminobutanoate + 2-Oxoglutarate <=> Succinate semialdehyde + L-Glutamate (R01648, EC 2.6.1.19). Catalysed by 4-aminobutyrate aminotransferase / (S)-3-amino-2-methylpropionate transaminase / 5-aminovalerate transaminase: gabT (CEQ07_01280).
3. Succinate semialdehyde <=> Succinate. Succinate semialdehyde + NAD+ + H2O <=> Succinate + NADH + H+ (R00713, EC 1.2.1.16). Catalysed by succinate-semialdehyde dehydrogenase / glutarate-semialdehyde dehydrogenase: CEQ07_00045, CEQ07_01290. Alternatively: Succinate semialdehyde + NADP+ + H2O <=> Succinate + NADPH + H+ (R00714, EC 1.2.1.16, 1.2.1.79). Catalysed by succinate-semialdehyde dehydrogenase / glutarate-semialdehyde dehydrogenase: CEQ07_00045, CEQ07_01290.

Methionine degradation (module M00035, partly present):
1. L-Methionine <=> S-Adenosyl-L-methionine. Orthophosphate + Diphosphate + S-Adenosyl-L-methionine <=> ATP + L-Methionine + H2O (R00177, EC 2.5.1.6). Catalysed by S-adenosylmethionine synthetase: CEQ07_01820.
2. S-Adenosyl-L-methionine <=> S-Adenosyl-L-homocysteine. S-Adenosyl-L-methionine + DNA cytosine <=> S-Adenosyl-L-homocysteine + 5-Methylcytosine in DNA (R04858, EC 2.1.1.37). Catalysed by DNA (cytosine-5)-methyltransferase 1: CEQ07_11715.
3. S-Adenosyl-L-homocysteine <=> L-Homocysteine. S-Adenosyl-L-homocysteine + H2O <=> Adenosine + L-Homocysteine (R00192, EC 3.13.2.1). Catalysed by adenosylhomocysteinase: CEQ07_01825.
4. L-Serine + L-Homocysteine <=> L-Cystathionine. Reaction R01290. No gene is listed for this step.

C1-unit interconversion, prokaryotes (module M00140, partly present):
1. Tetrahydrofolate <=> 5,10-Methylenetetrahydrofolate. 5,10-Methylenetetrahydrofolate + Glycine + H2O <=> Tetrahydrofolate + L-Serine (R00945, EC 2.1.2.1). Catalysed by glycine hydroxymethyltransferase: glyA (CEQ07_01165).
2. 5,10-Methylenetetrahydrofolate <=> 5,10-Methenyltetrahydrofolate. 5,10-Methylenetetrahydrofolate + NADP+ <=> 5,10-Methenyltetrahydrofolate + NADPH (R01220, EC 1.5.1.5). Catalysed by methylenetetrahydrofolate dehydrogenase (NADP+) / methenyltetrahydrofolate cyclohydrolase: CEQ07_06025.
3. 5,10-Methenyltetrahydrofolate <=> 10-Formyltetrahydrofolate. 5,10-Methenyltetrahydrofolate + H2O <=> 10-Formyltetrahydrofolate + H+ (R01655, EC 3.5.4.9). Catalysed by methylenetetrahydrofolate dehydrogenase (NADP+) / methenyltetrahydrofolate cyclohydrolase: CEQ07_06025.
4. 10-Formyltetrahydrofolate <=> Tetrahydrofolate. Reaction R00943. No gene is listed for this step.

Pantothenate biosynthesis, valine/L-aspartate => pantothenate (module M00119, partly present):
1. L-Valine <=> 3-Methyl-2-oxobutanoic acid. Reaction R01214. No gene is listed for this step.
2. 3-Methyl-2-oxobutanoic acid <=> 2-Dehydropantoate. 5,10-Methylenetetrahydrofolate + 3-Methyl-2-oxobutanoic acid + H2O <=> Tetrahydrofolate + 2-Dehydropantoate (R01226, EC 2.1.2.11). Catalysed by 3-methyl-2-oxobutanoate hydroxymethyltransferase: panB (CEQ07_11505).
3. 2-Dehydropantoate <=> (R)-Pantoate. Reaction R02472. No gene is listed for this step.
4. New starting compound: L-Aspartate <=> beta-Alanine. L-Aspartate <=> beta-Alanine + CO2 (R00489, EC 4.1.1.11). Catalysed by aspartate 1-decarboxylase: CEQ07_02185.
5. (R)-Pantoate + beta-Alanine <=> Pantothenate. ATP + (R)-Pantoate + beta-Alanine <=> AMP + Diphosphate + Pantothenate (R02473, EC 6.3.2.1). Catalysed by pantoate--beta-alanine ligase: CEQ07_01790.

Assimilatory sulfate reduction, sulfate => H2S (module M00176, partly present):
1. Sulfate <=> Adenylyl sulfate. ATP + Sulfate <=> Diphosphate + Adenylyl sulfate (R00529, EC 2.7.7.4). Catalysed by sulfate adenylyltransferase subunit 1: CEQ07_10730; sulfate adenylyltransferase subunit 2: CEQ07_10725; sulfate adenylyltransferase: CEQ07_00705.
2. Adenylyl sulfate <=> 3'-Phosphoadenylyl sulfate. Reaction R00509. No gene is listed for this step.
3. 3'-Phosphoadenylyl sulfate <=> Sulfite. Thioredoxin + 3'-Phosphoadenylyl sulfate <=> Thioredoxin disulfide + Sulfite + Adenosine 3',5'-bisphosphate (R02021, EC 1.8.4.8). Catalysed by phosphoadenosine phosphosulfate reductase: CEQ07_10720.
4. Sulfite <=> Hydrogen sulfide. Hydrogen sulfide + 3 NADP+ + 3 H2O <=> Sulfite + 3 NADPH + 3 H+ (R00858, EC 1.8.1.2). Catalysed by sulfite reductase (NADPH) flavoprotein alpha-component: CEQ07_10735; sulfite reductase (NADPH) hemoprotein beta-component: CEQ07_10740.

Isoleucine biosynthesis, pyruvate => 2-oxobutanoate (module M00535, partly present):
1. Pyruvate <=> (R)-2-Methylmalate. Reaction R07399. No gene is listed for this step.
2. (R)-2-Methylmalate <=> 2-Methylmaleate. (R)-2-Methylmalate <=> 2-Methylmaleate + H2O (R03896, EC 4.2.1.35). Catalysed by 3-isopropylmalate/(R)-2-methylmalate dehydratase large subunit: leuC; 3-isopropylmalate/(R)-2-methylmalate dehydratase small subunit: leuD.
3. 2-Methylmaleate <=> D-erythro-3-Methylmalate. 2-Methylmaleate + H2O <=> D-erythro-3-Methylmalate (R03898, EC 4.2.1.35). Catalysed by 3-isopropylmalate/(R)-2-methylmalate dehydratase large subunit: leuC; 3-isopropylmalate/(R)-2-methylmalate dehydratase small subunit: leuD.
4. D-erythro-3-Methylmalate <=> 2-Oxobutanoate. 2-Oxobutanoate + CO2 + NADH + H+ <=> D-erythro-3-Methylmalate + NAD+ (R00994, EC 1.1.1.85). Catalysed by 3-isopropylmalate dehydrogenase: leuB.

dTDP-L-Rha biosynthesis, Glc-1P => dTDP-L-Rha (module M00793, partly present):
1. D-Glucose 1-phosphate <=> dTDP-glucose. Reaction R02328. No gene is listed for this step.
2. dTDP-glucose <=> dTDP-4-oxo-6-deoxy-D-glucose. dTDP-glucose <=> dTDP-4-oxo-6-deoxy-D-glucose + H2O (R06513, EC 4.2.1.46). Catalysed by dTDP-glucose 4,6-dehydratase: rfbB (CEQ07_00405).
3. dTDP-4-oxo-6-deoxy-D-glucose <=> dTDP-4-dehydro-beta-L-rhamnose (R06514, EC 5.1.3.13). Catalysed by dTDP-4-dehydrorhamnose 3,5-epimerase: rfbC (CEQ07_00410).
4. dTDP-4-dehydro-beta-L-rhamnose <=> dTDP-L-rhamnose. dTDP-L-rhamnose + NADP+ <=> dTDP-4-dehydro-beta-L-rhamnose + NADPH + H+ (R02777, EC 1.1.1.133). Catalysed by dTDP-4-dehydrorhamnose reductase: rfbD (CEQ07_00385).

Aerobactin biosynthesis, lysine => aerobactin (module M00918, partly present):
1. L-Lysine <=> N6-Hydroxy-L-lysine. L-Lysine + Oxygen + NADPH + H+ <=> N6-Hydroxy-L-lysine + NADP+ + H2O (R00448, EC 1.14.13.59). Catalysed by lysine N6-hydroxylase: CEQ07_01965.
2. N6-Hydroxy-L-lysine <=> N6-Acetyl-N6-hydroxy-L-lysine. Acetyl-CoA + N6-Hydroxy-L-lysine <=> CoA + N6-Acetyl-N6-hydroxy-L-lysine (R03168, EC 2.3.1.102). Catalysed by acetyl CoA:N6-hydroxylysine acetyl transferase: CEQ07_01975.
3. N6-Acetyl-N6-hydroxy-L-lysine + Citrate <=> N2-Citryl-N6-acetyl-N6-hydroxy-L-lysine. Reaction R10090. No gene is listed for this step.
4. N2-Citryl-N6-acetyl-N6-hydroxy-L-lysine <=> Aerobactin. N2-Citryl-N6-acetyl-N6-hydroxy-L-lysine + N6-Acetyl-N6-hydroxy-L-lysine + ATP <=> Aerobactin + AMP + Diphosphate (R10091, EC 6.3.2.39). Catalysed by aerobactin synthase: CEQ07_01970.

Thiamine salvage pathway, HMP/HET => TMP (module M00899, partly present):
1. 5-(2-Hydroxyethyl)-4-methylthiazole <=> 4-Methyl-5-(2-phosphooxyethyl)thiazole. Reaction R04448. No gene is listed for this step.
2. New starting compound: 4-Amino-5-hydroxymethyl-2-methylpyrimidine <=> 4-Amino-2-methyl-5-(phosphooxymethyl)pyrimidine. ATP + 4-Amino-5-hydroxymethyl-2-methylpyrimidine <=> ADP + 4-Amino-2-methyl-5-(phosphooxymethyl)pyrimidine (R03471, EC 2.7.1.49). Catalysed by hydroxymethylpyrimidine/phosphomethylpyrimidine kinase: thiD.
3. 4-Amino-2-methyl-5-(phosphooxymethyl)pyrimidine <=> 4-Amino-5-hydroxymethyl-2-methylpyrimidine diphosphate. Reaction R04509 (thiD), as in step 7 of module M00895.
4. 4-Amino-5-hydroxymethyl-2-methylpyrimidine diphosphate + 4-Methyl-5-(2-phosphooxyethyl)thiazole <=> Thiamin monophosphate. 4-Amino-5-hydroxymethyl-2-methylpyrimidine diphosphate + 4-Methyl-5-(2-phosphooxyethyl)thiazole <=> Diphosphate + Thiamin monophosphate (R03223, EC 2.5.1.3). Catalysed by thiamine-phosphate pyrophosphorylase: CEQ07_00965.

C10-C20 isoprenoid biosynthesis, bacteria (module M00364, partly present):
1. Dimethylallyl diphosphate + Isopentenyl diphosphate <=> Geranyl diphosphate. Dimethylallyl diphosphate + Isopentenyl diphosphate <=> Diphosphate + Geranyl diphosphate (R01658, EC 2.5.1.1). Catalysed by farnesyl diphosphate synthase: CEQ07_06980.
2. Geranyl diphosphate + Isopentenyl diphosphate <=> trans,trans-Farnesyl diphosphate. Geranyl diphosphate + Isopentenyl diphosphate <=> Diphosphate + trans,trans-Farnesyl diphosphate (R02003, EC 2.5.1.10). Catalysed by farnesyl diphosphate synthase: CEQ07_06980.
3. trans,trans-Farnesyl diphosphate + Isopentenyl diphosphate <=> Geranylgeranyl diphosphate. Reaction R02061. No gene is listed for this step.

UDP-Glc biosynthesis, Glc => UDP-Glc (module M00549, partly present):
1. alpha-D-Glucose <=> alpha-D-Glucose 6-phosphate. Reaction R01786 or R02189. No gene is listed for this step.
2. alpha-D-Glucose 6-phosphate <=> D-Glucose 1-phosphate. D-Glucose 1-phosphate <=> alpha-D-Glucose 6-phosphate (R00959, EC 5.4.2.2). Catalysed by phosphomannomutase / phosphoglucomutase: CEQ07_09705.
3. D-Glucose 1-phosphate <=> UDP-glucose. UTP + D-Glucose 1-phosphate <=> Diphosphate + UDP-glucose (R00289, EC 2.7.7.9). Catalysed by UTP--glucose-1-phosphate uridylyltransferase: galU (CEQ07_00435).

Guanine ribonucleotide degradation, GMP => Urate (module M00959, partly present):
1. GMP <=> Guanosine. GMP + H2O <=> Guanosine + Orthophosphate (R01227, EC 3.1.3.5). Catalysed by 5'/3'-nucleotidase: CEQ07_06770.
2. Guanosine <=> Guanine. Guanosine + Orthophosphate <=> Guanine + alpha-D-Ribose 1-phosphate (R02147, EC 2.4.2.1). Catalysed by purine-nucleoside/S-methyl-5'-thioadenosine phosphorylase / adenosine deaminase: pgeF.
3. Guanine <=> Xanthine. Reaction R01676. No gene is listed for this step.
4. Xanthine <=> Urate. Reaction R02103 or R02107. No gene is listed for this step.

GDP-DDmanHep biosynthesis, sedoheptulose-7P => GDP-DDmanHep (module M01028, partly present):
1. Sedoheptulose 7-phosphate <=> D-glycero-alpha-D-manno-Heptose 7-phosphate (R09769, EC 5.3.1.28). Catalysed by D-sedoheptulose 7-phosphate isomerase: CEQ07_10010.
2. D-glycero-alpha-D-manno-Heptose 7-phosphate <=> D-glycero-alpha-D-manno-Heptose 1,7-bisphosphate. Reaction R09770. No gene is listed for this step.
3. D-glycero-alpha-D-manno-Heptose 1,7-bisphosphate <=> D-glycero-alpha-D-manno-Heptose 1-phosphate. D-glycero-alpha-D-manno-Heptose 1,7-bisphosphate + H2O <=> D-glycero-alpha-D-manno-Heptose 1-phosphate + Orthophosphate (R09771, EC 3.1.3.83). Catalysed by D-glycero-D-manno-heptose 1,7-bisphosphate phosphatase: CEQ07_03070.
4. D-glycero-alpha-D-manno-Heptose 1-phosphate <=> GDP-D-glycero-alpha-D-manno-heptose. Reaction R09772. No gene is listed for this step.

Dimethylsulfoniopropionate (DMSP) degradation, demethylation pathway, DMSP => methanethiol (module M00990, partly present):
1. S,S-Dimethyl-beta-propiothetin <=> 3-(Methylthio)propanoate. Reaction R10333. No gene is listed for this step.
2. 3-(Methylthio)propanoate <=> 3-(Methylthio)propanoyl-CoA. ATP + 3-(Methylthio)propanoate + CoA <=> AMP + Diphosphate + 3-(Methylthio)propanoyl-CoA (R10820, EC 6.2.1.44). Catalysed by 3-(methylthio)propionyl---CoA ligase: CEQ07_03165.
3. 3-(Methylthio)propanoyl-CoA <=> 3-(Methylthio)acryloyl-CoA. 3-(Methylthio)propanoyl-CoA + Acceptor <=> 3-(Methylthio)acryloyl-CoA + Reduced acceptor (R11130, EC 1.3.99.41). Catalysed by 3-(methylsulfanyl)propanoyl-CoA dehydrogenase: CEQ07_05295.
4. 3-(Methylthio)acryloyl-CoA <=> Methanethiol + Acetaldehyde. Reaction R10936. No gene is listed for this step.

Further reactions:
* (25R)-3alpha,7alpha,12alpha-Trihydroxy-5beta-cholestan-26-oyl-CoA <=> (25S)-3alpha,7alpha,12alpha-Trihydroxy-5beta-cholestan-26-oyl-CoA (R08734, EC 5.1.99.4). Catalysed by alpha-methylacyl-CoA racemase: CEQ07_00270.
* (25R)-3alpha,7alpha-Dihydroxy-5beta-cholestanoyl-CoA <=> (25S)-3alpha,7alpha-Dihydroxy-5beta-cholestanoyl-CoA (R08739, EC 5.1.99.4). Catalysed by alpha-methylacyl-CoA racemase: CEQ07_00270.
* 3-Oxopropanoate <=> 3-Hydroxypropanoate. 3-Hydroxypropanoate + NADP+ <=> 3-Oxopropanoate + NADPH + H+ (R09289, EC 1.1.1.-). Catalysed by 3-hydroxy acid dehydrogenase / malonic semialdehyde reductase: CEQ07_10220.
* 3-Hydroxypropionyl-CoA <=> Propenoyl-CoA. 3-Hydroxypropionyl-CoA <=> Propenoyl-CoA + H2O (R03045, EC 4.2.1.17). Catalysed by 3-hydroxyacyl-CoA dehydrogenase / enoyl-CoA hydratase / 3-hydroxybutyryl-CoA epimerase / enoyl-CoA isomerase: CEQ07_00290.
* (3S)-Citramalyl-CoA <=> Acetyl-CoA + Pyruvate (R00237, EC 4.1.3.25). Catalysed by (S)-citramalyl-CoA lyase: CEQ07_11000.
* 3-Oxo-OPC8-CoA <=> OPC6-CoA. OPC6-CoA + Acetyl-CoA <=> CoA + 3-Oxo-OPC8-CoA (R07891, EC 2.3.1.16). Catalysed by acetyl-CoA acyltransferase: CEQ07_10785.
* 3-Oxo-OPC6-CoA <=> OPC4-CoA. OPC4-CoA + Acetyl-CoA <=> CoA + 3-Oxo-OPC6-CoA (R07895, EC 2.3.1.16). Catalysed by acetyl-CoA acyltransferase: CEQ07_10785.
* 3-Oxo-OPC4-CoA <=> (+)-7-Isojasmonic acid CoA. (+)-7-Isojasmonic acid CoA + Acetyl-CoA <=> CoA + 3-Oxo-OPC4-CoA (R07899, EC 2.3.1.16). Catalysed by acetyl-CoA acyltransferase: CEQ07_10785.
* Acetoacetyl-CoA <=> (R)-3-Hydroxybutanoyl-CoA. (R)-3-Hydroxybutanoyl-CoA + NADP+ <=> Acetoacetyl-CoA + NADPH + H+ (R01977, EC 1.1.1.36). Catalysed by acetoacetyl-CoA reductase: CEQ07_02925, CEQ07_04960.
* 2-Oxoglutarate <=> L-Glutamate. L-Glutamate + NADP+ + H2O <=> 2-Oxoglutarate + Ammonia + NADPH + H+ (R00248, EC 1.4.1.3, 1.4.1.4). Catalysed by glutamate dehydrogenase (NAD(P)+): CEQ07_04470; glutamate dehydrogenase (NADP+): CEQ07_07905.
* 5'-Methylthioadenosine <=> 5-Methylthio-D-ribose. 5'-Methylthioadenosine + H2O <=> Adenine + 5-Methylthio-D-ribose (R01401, EC 3.2.2.9). Catalysed by adenosylhomocysteine nucleosidase: CEQ07_02080.
* 5'-Methylthioadenosine <=> S-Methyl-5-thio-D-ribose 1-phosphate. 5'-Methylthioadenosine + Orthophosphate <=> Adenine + S-Methyl-5-thio-D-ribose 1-phosphate (R01402, EC 2.4.2.28). Catalysed by purine-nucleoside/S-methyl-5'-thioadenosine phosphorylase / adenosine deaminase: pgeF.
* 4-Methylthio-2-oxobutanoic acid <=> L-Methionine. 4-Methylthio-2-oxobutanoic acid + L-Glutamate <=> L-Methionine + 2-Oxoglutarate (R07396, EC 2.6.1.57). Catalysed by aromatic-amino-acid transaminase: CEQ07_07335.
* Geranylgeranyl diphosphate <=> Prephytoene diphosphate. 2 Geranylgeranyl diphosphate <=> Diphosphate + Prephytoene diphosphate (R02065, EC 2.5.1.32). Catalysed by 15-cis-phytoene synthase: CEQ07_07420.
* Prephytoene diphosphate <=> 15-cis-Phytoene. Prephytoene diphosphate <=> Diphosphate + 15-cis-Phytoene (R04218, EC 2.5.1.32). Catalysed by 15-cis-phytoene synthase: CEQ07_07420.
* trans-Anhydromevalonate 5-phosphate <=> Isopentenyl phosphate. trans-Anhydromevalonate 5-phosphate <=> Isopentenyl phosphate + CO2 (R12895, EC 4.1.1.126). Catalysed by flavin prenyltransferase: CEQ07_09880.
* 5-Aminopentanoate <=> 5-Oxopentanoate. 5-Aminopentanoate + 2-Oxoglutarate <=> 5-Oxopentanoate + L-Glutamate (R02274, EC 2.6.1.48). Catalysed by 4-aminobutyrate aminotransferase / (S)-3-amino-2-methylpropionate transaminase / 5-aminovalerate transaminase: gabT.
* 5-Oxopentanoate <=> Glutarate. 5-Oxopentanoate + NAD+ + H2O <=> Glutarate + NADH + H+ (R02401, EC 1.2.1.20). Catalysed by succinate-semialdehyde dehydrogenase / glutarate-semialdehyde dehydrogenase: CEQ07_00045, CEQ07_01290.
* Glutaryl-CoA <=> Crotonoyl-CoA. Glutaryl-CoA + Electron-transferring flavoprotein <=> Crotonoyl-CoA + Reduced electron-transferring flavoprotein + CO2 (R02488, EC 1.3.8.6). Catalysed by glutaryl-CoA dehydrogenase: CEQ07_10680.
* L-2-Aminoadipate <=> 2-Oxoadipate. L-2-Aminoadipate + 2-Oxoglutarate <=> 2-Oxoadipate + L-Glutamate (R01939, EC 2.6.1.39). Catalysed by 2-aminoadipate transaminase: CEQ07_04400; 2-aminoadipate transaminase: CEQ07_02040.
* 2-Oxoadipate <=> (R)-2-Hydroxyglutarate. 2-Oxoadipate + Oxygen <=> (R)-2-Hydroxyglutarate + CO2 (R13011, EC 1.13.11.93). Catalysed by 2-oxoadipate dioxygenase/decarboxylase: CEQ07_02045.
* Hydrogenobyrinate a,c diamide <=> Cob(II)yrinate a,c diamide. Hydrogenobyrinate a,c diamide + Cobalt ion + ATP + H2O <=> Cob(II)yrinate a,c diamide + Orthophosphate + ADP + H+ (R05227, EC 6.6.1.2). Catalysed by cobaltochelatase CobN: CEQ07_08580.
* 2-Phosphoglycolate <=> Glycolate. 2-Phosphoglycolate + H2O <=> Glycolate + Orthophosphate (R01334, EC 3.1.3.18). Catalysed by phosphoglycolate phosphatase: CEQ07_00530, CEQ07_08995.
* Glyoxylate + L-Glutamate <=> 2-Oxoglutarate + Glycine. Glycine + 2-Oxoglutarate <=> Glyoxylate + L-Glutamate (R00372, EC 2.6.1.-). Catalysed by 2-aminoadipate transaminase: CEQ07_04400.
* Glyoxylate <=> Glycine. L-Alanine + Glyoxylate <=> Pyruvate + Glycine (R00369, EC 2.6.1.-). Catalysed by 2-aminoadipate transaminase: CEQ07_04400.
* Glycine <=> Ammonia. Glycine + Tetrahydrofolate + NAD+ <=> 5,10-Methylenetetrahydrofolate + Ammonia + CO2 + NADH + H+ (R01221, EC 1.4.1.27). Catalysed by dihydrolipoyl dehydrogenase: lpdA; glycine cleavage system H protein: gcvH (CEQ07_00885).
* Demethylmenaquinol <=> Menaquinol. Demethylmenaquinol + S-Adenosyl-L-methionine <=> Menaquinol + S-Adenosyl-L-homocysteine (R09736, EC 2.1.1.163). Catalysed by demethylmenaquinone methyltransferase / 2-methoxy-6-polyprenyl-1,4-benzoquinol methylase: CEQ07_09810.
* UDP-glucose <=> UDP-glucuronate. UDP-glucose + H2O + 2 NAD+ <=> UDP-glucuronate + 2 NADH + 2 H+ (R00286, EC 1.1.1.22). Catalysed by UDPglucose 6-dehydrogenase: CEQ07_00415.
* N-Succinyl-2-L-amino-6-oxoheptanedioate <=> N-Succinyl-LL-2,6-diaminoheptanedioate. N-Succinyl-LL-2,6-diaminoheptanedioate + 2-Oxoglutarate <=> N-Succinyl-2-L-amino-6-oxoheptanedioate + L-Glutamate (R04475, EC 2.6.1.17). Catalysed by acetylornithine/N-succinyldiaminopimelate aminotransferase: CEQ07_10910.
* Cob(II)yrinate a,c diamide <=> Adenosyl cobyrinate a,c diamide. 2 ATP + 2 Cob(II)yrinate a,c diamide + [Reduced NADPH---hemoprotein reductase] <=> 2 Triphosphate + 2 Adenosyl cobyrinate a,c diamide + [Oxidized NADPH---hemoprotein reductase] (R12184, EC 2.5.1.17). Catalysed by cob(I)alamin adenosyltransferase: CEQ07_01440.
* 2-(1,2-Epoxy-1,2-dihydrophenyl)acetyl-CoA <=> 2-Oxepin-2(3H)-ylideneacetyl-CoA (R09837, EC 5.3.3.18). Catalysed by 2-(1,2-epoxy-1,2-dihydrophenyl)acetyl-CoA isomerase: CEQ07_10770.
* 3-Oxo-5,6-dehydrosuberyl-CoA <=> 5-Carboxy-2-pentenoyl-CoA. 3-Oxo-5,6-dehydrosuberyl-CoA + CoA <=> 5-Carboxy-2-pentenoyl-CoA + Acetyl-CoA (R09839, EC 2.3.1.223). Catalysed by 2-(1,2-epoxy-1,2-dihydrophenyl)acetyl-CoA isomerase: CEQ07_10770.
* 5-Carboxy-2-pentenoyl-CoA <=> (3S)-3-Hydroxyadipyl-CoA. 5-Carboxy-2-pentenoyl-CoA + H2O <=> (3S)-3-Hydroxyadipyl-CoA (R06942, EC 4.2.1.17). Catalysed by 3-hydroxyacyl-CoA dehydrogenase / enoyl-CoA hydratase / 3-hydroxybutyryl-CoA epimerase / enoyl-CoA isomerase: CEQ07_00290.
* (3S)-3-Hydroxyadipyl-CoA <=> 3-Oxoadipyl-CoA. (3S)-3-Hydroxyadipyl-CoA + NAD+ <=> 3-Oxoadipyl-CoA + NADH + H+ (R06941, EC 1.1.1.35). Catalysed by 3-hydroxyacyl-CoA dehydrogenase / enoyl-CoA hydratase / 3-hydroxybutyryl-CoA epimerase / enoyl-CoA isomerase: CEQ07_00290.
* 3-Oxoadipyl-CoA <=> Succinyl-CoA. Succinyl-CoA + Acetyl-CoA <=> CoA + 3-Oxoadipyl-CoA (R00829, EC 2.3.1.16). Catalysed by acetyl-CoA acyltransferase: CEQ07_10785.
* Coproporphyrin III <=> Fe-coproporphyrin III. Fe-coproporphyrin III + 2 H+ <=> Coproporphyrin III + Fe2+ (R11329, EC 4.99.1.9). Catalysed by protoporphyrin/coproporphyrin ferrochelatase: CEQ07_03685.
* D-Mannose 6-phosphate <=> D-Mannose 1-phosphate (R01818, EC 5.4.2.8). Catalysed by phosphomannomutase / phosphoglucomutase: CEQ07_09705.
* Anthraniloyl-CoA <=> 2-Methylquinolin-4-ol. Anthraniloyl-CoA + 2 Malonyl-CoA <=> 2-Methylquinolin-4-ol + 3 CO2 + 3 CoA (R12049, EC 2.3.1.-). Catalysed by acyl carrier protein: CEQ07_08945.
* Indoleglycerol phosphate <=> Indole. Indoleglycerol phosphate <=> Indole + D-Glyceraldehyde 3-phosphate (R02340, EC 4.2.1.20). Catalysed by tryptophan synthase alpha chain: CEQ07_08040; tryptophan synthase beta chain: trpB.
* Nitrite <=> Nitric oxide. Nitric oxide + H2O + Ferricytochrome c <=> Nitrite + Ferrocytochrome c + H+ (R00783, EC 1.7.2.1). Catalysed by nitrite reductase (NO-forming): nirK (CEQ07_04645).
* Nitrite <=> Nitric oxide. Nitric oxide + H2O + Oxidized azurin <=> Nitrite + Reduced azurin + H+ (R00785, EC 1.7.2.1). Catalysed by nitrite reductase (NO-forming): nirK.
* Nitric oxide <=> Nitrous oxide. 2 Nitric oxide + 2 Ferrocytochrome c + 2 H+ <=> Nitrous oxide + 2 Ferricytochrome c + H2O (R00294, EC 1.7.2.5). Catalysed by nitric oxide reductase subunit B: CEQ07_05975.
* Acetate <=> Acetyl phosphate. ATP + Acetate <=> ADP + Acetyl phosphate (R00315, EC 2.7.2.1). Catalysed by acetate kinase: CEQ07_11570.
* Acetate <=> Acetyl-CoA. ATP + Acetate + CoA <=> AMP + Diphosphate + Acetyl-CoA (R00235, EC 6.2.1.1). Catalysed by acetyl-CoA synthetase: CEQ07_07060.
* 5,10-Methylenetetrahydrofolate <=> 5-Methyltetrahydrofolate. 5-Methyltetrahydrofolate + NAD+ <=> 5,10-Methylenetetrahydrofolate + NADH + H+ (R07168, EC 1.5.1.54). Catalysed by methylenetetrahydrofolate reductase (NADH): metF (CEQ07_01835).
* 2-Oxo-3-hydroxy-4-phosphobutanoate <=> O-Phospho-4-hydroxy-L-threonine. O-Phospho-4-hydroxy-L-threonine + 2-Oxoglutarate <=> 2-Oxo-3-hydroxy-4-phosphobutanoate + L-Glutamate (R05085, EC 2.6.1.52). Catalysed by phosphoserine aminotransferase: CEQ07_07205.
* 3-Amino-2-oxopropyl phosphate <=> Pyridoxine phosphate. 3-Amino-2-oxopropyl phosphate + 1-Deoxy-D-xylulose 5-phosphate <=> Pyridoxine phosphate + Orthophosphate + 2 H2O (R05838, EC 2.6.99.2). Catalysed by pyridoxine 5-phosphate synthase: CEQ07_07540.
* Pyridoxine phosphate <=> Pyridoxal phosphate. Pyridoxine phosphate + Oxygen <=> Hydrogen peroxide + Pyridoxal phosphate (R00278, EC 1.4.3.5). Catalysed by pyridoxamine 5'-phosphate oxidase: pdxH (CEQ07_02965).
* Thiamin monophosphate <=> Thiamine. Thiamin monophosphate + H2O <=> Thiamine + Orthophosphate (R02135, EC 3.1.3.100). Catalysed by ribosome biogenesis GTPase / thiamine phosphate phosphatase: rsgA (CEQ07_07700).
* L-Threonine <=> 2-Oxobutanoate. L-Threonine <=> 2-Oxobutanoate + Ammonia (R00996, EC 4.3.1.19). Catalysed by threonine dehydratase: ilvA (CEQ07_09825).
* S-Adenosyl-L-homocysteine <=> S-Ribosyl-L-homocysteine. S-Adenosyl-L-homocysteine + H2O <=> S-Ribosyl-L-homocysteine + Adenine (R00194, EC 3.2.2.9). Catalysed by adenosylhomocysteine nucleosidase: CEQ07_02080.
* L-Serine <=> O-Acetyl-L-serine. L-Serine + Acetyl-CoA <=> O-Acetyl-L-serine + CoA (R00586, EC 2.3.1.30). Catalysed by serine O-acetyltransferase: CEQ07_10085.
* Ammonia <=> L-Glutamine. ATP + L-Glutamate + Ammonia <=> ADP + Orthophosphate + L-Glutamine (R00253, EC 6.3.1.2). Catalysed by glutamine synthetase: glnA (CEQ07_05570).
